Cardiolipin Biosynthesis CL(18:1(9Z)/18:2(9Z,12Z)/20:5(5Z,8Z,11Z,14Z,17Z)/16:0) (SMP0214901)

Organism: Homo sapiens
Category: Metabolite Pathway / Metabolic

Description
Cardiolipin (CL) is an important component of the inner mitochondrial membrane where it constitutes about 20% of the total lipid composition. It is essential for the optimal function of numerous enzymes that are involved in mitochondrial energy metabolism (Wikipedia). Cardiolipin biosynthesis occurs mainly in the mitochondria, but there also exists an alternative synthesis route for CDP-diacylglycerol that takes place in the endoplasmic reticulum. This second route may supplement this pathway. All membrane-localized enzymes are coloured dark green in the image. First, dihydroxyacetone phosphate (or glycerone phosphate) from glycolysis is used by the cytosolic enzyme glycerol-3-phosphate dehydrogenase [NAD(+)] to synthesize sn-glycerol 3-phosphate. Second, the mitochondrial outer membrane enzyme glycerol-3-phosphate acyltransferase esterifies an acyl-group to the sn-1 position of sn-glycerol 3-phosphate to form 1-acyl-sn-glycerol 3-phosphate (lysophosphatidic acid or LPA). Third, the enzyme 1-acyl-sn-glycerol-3-phosphate acyltransferase converts LPA into phosphatidic acid (PA or 1,2-diacyl-sn-glycerol 3-phosphate) by esterifying an acyl-group to the sn-2 position of the glycerol backbone. PA is then transferred to the inner mitochondrial membrane to continue cardiolipin synthesis. Fourth, magnesium-dependent phosphatidate cytidylyltransferase catalyzes the conversion of PA into CDP-diacylglycerol. Fifth, CDP-diacylglycerol--glycerol-3-phosphate 3-phosphatidyltransferase synthesizes phosphatidylglycerophosphate (PGP). Sixth, phosphatidylglycerophosphatase and protein-tyrosine phosphatase dephosphorylates PGP to form phosphatidylglycerol (PG). Last, cardiolipin synthase catalyzes the synthesis of cardiolipin by transferring a phosphatidyl group from a second CDP-diacylglycerol to PG. It requires a divalent metal cation cofactor.

Reactions among these elements
1. Dihydroxyacetone phosphate + NADH => Glycerol 3-phosphate + NAD; catalyst: Glycerol-3-phosphate dehydrogenase [NAD(+)], cytoplasmic (GPD1)
2. Oleoyl-CoA + Glycerol 3-phosphate => Coenzyme A + LysoPA(18:1(9Z)/0:0); catalyst: Glycerol-3-phosphate acyltransferase (GPAM), glycerol-3-phosphate acyltransferase
3. LysoPA(18:1(9Z)/0:0) + Linoleoyl-CoA => PA(18:1(9Z)/18:2(9Z,12Z)) + Coenzyme A; catalyst: 1-Acyl-sn-glycerol-3-phosphate acyltransferase epsilon (AGPAT5)
4. Cytidine triphosphate + PA(18:1(9Z)/18:2(9Z,12Z)) => Pyrophosphate + CDP-DG(18:1(9Z)/18:2(9Z,12Z)); catalyst: Phosphatidate cytidylyltransferase 2 (CDS2)
5. CDP-DG(18:1(9Z)/18:2(9Z,12Z)) + Glycerol 3-phosphate => PGP(18:1(9Z)/18:2(9Z,12Z)) + Cytidine monophosphate; catalyst: CDP-diacylglycerol--glycerol-3-phosphate 3-phosphatidyltransferase, mitochondrial (PGS1)

Proteins
Glycerol-3-phosphate dehydrogenase [NAD(+)], cytoplasmic (GPD1, P21695); 1-Acyl-sn-glycerol-3-phosphate acyltransferase epsilon (AGPAT5, Q9NUQ2); Phosphatidate cytidylyltransferase 2 (CDS2, O95674); CDP-diacylglycerol--glycerol-3-phosphate 3-phosphatidyltransferase, mitochondrial (PGS1, Q32NB8); Phosphatidylglycerophosphatase and protein-tyrosine phosphatase 1 (PTPMT1, Q8WUK0); Cardiolipin synthase (CRLS1, Q9UJA2); Glycerol-3-phosphate acyltransferase

Genes in the diagram
GPAM

Metabolites
CDP-DG(18:1(9Z)/18:2(9Z,12Z)); Coenzyme A; Cytidine monophosphate; Cytidine triphosphate; Dihydroxyacetone phosphate; Glycerol 3-phosphate; Hydrogen Ion; Linoleoyl-CoA; LysoPA(18:1(9Z)/0:0); NAD; NADH; Oleoyl-CoA; PA(18:1(9Z)/18:2(9Z,12Z)); PG(16:0/16:0); PGP(18:1(9Z)/18:2(9Z,12Z)); Phosphate; Pyrophosphate; Water

References
PMID 16678169, PMID 21173190, PMID 22409430, PMID 18238778, PMID 16460752, PMID 24549054, PMID 7772607, PMID 14702039, PMID 17974005